glycerol-3-phosphate to fumarate electron transfer in an organism or community that the file does not name
Subsystem of filtered-Reactions.tbl (DriesClose/Validation-PaRMMoSaHN), a genome-scale metabolic model of an organism or community that the file does not name. It holds 6 reactions and 1 gene.

1. fumarate reductase, EC 1.3.5.4
   Fumarate + Menaquinol 8 => Succinate + Menaquinone 8  (cytosol)
   Genes: KMAKEL_16890

2. fumarate reductase complex (i.e. FRD, involved in anaerobic respiration, repressed in aerobic respiration), EC 1.3.5.1
   Succinate + Ubiquinone-8 => Fumarate + Ubiquinol-8  (cytosol)
   Genes: KMAKEL_16890

3. fumarate reductase, EC 1.3.5.4
   Fumarate + 2-Demethylmenaquinol 8 => Succinate + 2-Demethylmenaquinone 8  (cytosol)
   Genes: KMAKEL_16890

4. Succinic dehydrogenase, EC 1.3.5.1
   Succinate + Ubiquinone-6 => Fumarate + Ubiquinol-6  (cytosol)
   Genes: KMAKEL_16890

5. succinate dehydrogenase (menaquinol 7:0 proton), EC 1.3.5.4
   Fumarate [cytosol] + mql7 [extracellular space] <=> Succinate [cytosol] + Menaquinone 7 [extracellular space]
   Genes: KMAKEL_16890

6. succinate dehydrogenase (methylmenaquinol 7: 0proton), EC 1.3.5.4
   Fumarate [cytosol] + methymenaquinol 7 [extracellular space] => Succinate [cytosol] + methylmenaquinone 7 [extracellular space]
   Genes: KMAKEL_16890